Propanoate metabolism in an organism or community that the file does not name
Subsystem of 645463.57.PATRIC.KEGGprot.bhi (csbl/cdifficile_diet_interactions), a genome-scale metabolic model of an organism or community that the file does not name. It holds 8 reactions and 13 genes.
The model file names no subsystems; reactions are grouped by the subsystem or pathway that their identifiers have in BiGG, VMH, KEGG or MetaCyc, so a group may be only a fragment of its pathway.
The model names genes by KEGG entries, such as meg:DKB62_04100. These are probably homologs, not this organism's own genes.

1. Lactoyl-CoA hydro-lyase (rxn02123_c), EC 4.2.1.54
   Lactoyl-CoA <=> Acrylyl-CoA + H2O  (cytosol)
   Genes: meg:DKB62_04100 or cno:NT01CX_2368 or dmi:Desmer_1800

2. Propane-1,3-diol:NAD+ 1-oxidoreductase (rxn01710_c), EC 1.1.1.1, 1.1.1.202
   Propanal + NADH + H+ <=> Optal + NAD  (cytosol)
   Genes: pdc:CDIF630_02111

3. ATP:propanoate phosphotransferase (rxn28091_c), EC 2.7.2.1, 2.7.2.15
   Propionate + ATP <=> ADP + Propionyl phosphate  (cytosol)
   Genes: cdf:CD630_11750

4. PTAALT-RXN (rxn28107_c), EC 2.3.1.-, 2.3.1.222, 2.3.1.8
   Propionyl-CoA + Phosphate <=> Propionyl phosphate + CoA  (cytosol)
   Genes: pdc:CDIF630_02124 or rtg:NCTC13098_06494 or cdc:CD196_2524

5. 2-Hydroxybutyrate:NAD+ oxidoreductase (rxn00741_c), EC 1.1.1.27
   2-Hydroxybutyrate + NAD <=> NADH + H+ + 2-Oxobutyrate  (cytosol)
   Genes: cdc:CD196_2027

6. Acetoacetyl-CoA:acetate CoA-transferase (rxn00990_c), EC 2.8.3.-, 2.8.3.8
   Acetate + Acetoacetyl-CoA <=> Acetyl-CoA + Acetoacetate  (cytosol)
   Genes: cdc:CD196_2519 or cdc:CD196_2518

7. Propanoate:CoA ligase (ADP-forming) (rxn00669_c), EC 6.2.1.13
   Propionate + ATP + CoA <=> ADP + Phosphate + Propionyl-CoA  (cytosol)
   Genes: tgg:A3K92_07265

8. Glycerone-Phosphate Phosphate-Lyase (Methylglyoxal-Forming) (rxn00748_c), EC 4.2.3.3
   Glycerone-phosphate => Phosphate + 2-Oxopropanal  (cytosol)
   Genes: cdf:CD630_11530

Genes: meg:DKB62_04100, cno:NT01CX_2368, dmi:Desmer_1800, pdc:CDIF630_02111, pdc:CDIF630_02124, rtg:NCTC13098_06494, cdc:CD196_2524, cdf:CD630_11750, cdc:CD196_2027, cdc:CD196_2519, cdc:CD196_2518, tgg:A3K92_07265, cdf:CD630_11530